Histidine metabolism in Bifidobacterium longum subsp. infantis
Subsystem of Bifidobacterium longum infantis ATCC 15697 (SysBioengLab/iLR578), a genome-scale metabolic model of Bifidobacterium longum subsp. infantis. It holds 10 reactions and 7 genes.

- ATP + 5-Phospho-alpha-D-ribose 1-diphosphate -> Diphosphate + 1-(5-Phosphoribosyl)-ATP in the cytosol. ATP phosphoribosyltransferase (EC 2.4.2.17), encoded by Blon_1366.
- H2O + L-Histidinol phosphate -> L-Histidinol + phosphate in the cytosol. histidinol-phosphatase (EC 3.1.3.15), no gene assigned.
- H2O + L-Histidinol + 2 NAD+ -> 3 H+ + L-histidine + 2 NADH in the cytosol. histidinol dehydrogenase (EC 1.1.1.23), encoded by Blon_0823.
- L-Histidinol + NAD+ <-> H+ + L-Histidinal + NADH in the cytosol. L-histidinol:NAD+ oxidoreductase, encoded by Blon_0823.
- H2O + L-Histidinal + NAD+ -> 2 H+ + L-histidine + NADH in the cytosol. L-histidinal:NAD+ oxidoreductase, encoded by Blon_0823.
- 2-Oxoglutarate + L-Histidinol phosphate <-> L-glutamate(1-) + 3-(Imidazol-4-yl)-2-oxopropyl phosphate in the cytosol. Histidinol-phosphate aminotransferase (EC 2.6.1.9), encoded by Blon_0824.
- H2O + imidazole-4-acetaldehyde + NAD+ -> 2 H+ + imidazol-4-ylacetate + NADH in the cytosol. Imidazole Acetaldeyde Dehydrogenase (EC 1.2.1.3), encoded by Blon_1961.
- 1-(5-Phosphoribosyl)-5-[(5-phosphoribosylamino)methylideneamino]imidazole-4-carboxamide <-> 5-[(5-phospho-1-deoxyribulos-1-ylamino)methylideneamino]-1-(5-phosphoribosyl)imidazole-4-carboxamide in the cytosol. 1-(5-phosphoribosyl)-5-[(5-phosphoribosylamino)methylideneamino)imidazole-4-carboxamide isomerase (EC 5.3.1.16), encoded by Blon_0828.
- L-glutamine + 5-[(5-phospho-1-deoxyribulos-1-ylamino)methylideneamino]-1-(5-phosphoribosyl)imidazole-4-carboxamide -> 5-Amino-1-(5-Phospho-D-ribosyl)imidazole-4-carboxamide + D-erythro-1-(Imidazol-4-yl)glycerol 3-phosphate + L-glutamate(1-) + H+ in the cytosol. Imidazole-glycerol-3-phosphate synthase (EC 2.4.2.-), encoded by Blon_0827.
- D-erythro-1-(Imidazol-4-yl)glycerol 3-phosphate -> H2O + 3-(Imidazol-4-yl)-2-oxopropyl phosphate in the cytosol. imidazoleglycerol-phosphate dehydratase (EC 4.2.1.19), encoded by Blon_0825.